Phosphonate and phosphinate metabolism in Enterobacter cloacae EcWSU1
Subsystem of Path2Models BMID000000141065, a genome-scale metabolic model of Enterobacter cloacae EcWSU1. It holds 6 reactions and 10 genes.
The model assigns no subsystems; reactions are grouped by the KEGG pathway of their KEGG reaction, so a group may be only a fragment of its pathway. Arrows are two-way because the pipeline did not curate directions.

reaction | equation | compartment | EC | gene rule | PMID
Phosphonoacetate phosphonohydrolase | H2O + hydrogen phosphonatoacetate(2-) <=> H(+) + acetate + phosphate | intracellular | 3.11.1.2 | EcWSU1_00330 | -
acetyl-CoA:demethylphosphinothricin N-acetyltransferase | H(+) + CoA + N-acetyl demethylphosphinothricin <=> acetyl-CoA(4-) + demethyl-phosphinothricin | intracellular | 2.3.1.- | EcWSU1_02389 or EcWSU1_03046 | -
RXN0-6732.c | H(+) + methylphosphonate + ATP <=> alpha-D-ribose 1-methylphosphonate 5-triphosphate + adenine | intracellular | 2.7.8.37 | EcWSU1_00319 or EcWSU1_00322 or EcWSU1_00323 or EcWSU1_00324 | -
RXN0-6733.c | 2 H(+) + diphosphate(3-) + alpha-D-ribose 1-methylphosphonate 5-phosphate <=> alpha-D-ribose 1-methylphosphonate 5-triphosphate + H2O | intracellular | 3.6.1.63 | EcWSU1_00318 | -
alpha-D-Ribose 1-methylphosphonate 5-phosphate <=> alpha-D-Ribose-1,2-cyclic-phosphate-5-phosphate + Methane | alpha-D-ribose 1-methylphosphonate 5-phosphate <=> kegg_C20440 + methane | intracellular | 4.7.1.1 | EcWSU1_00321 | -
alpha-D-Ribose-1,2-cyclic-phosphate-5-phosphate + H2O <=> D-Ribose 1,5-bisphosphate | kegg_C20440 + H2O <=> alpha-D-ribose 1,5-bisphosphate | intracellular | 3.1.4.55 | EcWSU1_00315 | -